A KEGG organism pathway
Organism: Sphingomonas sp. MS122 (Prokaryotes > Bacteria > Alphaproteobacteria > Sphingomonas)
Genes are placed on KEGG's reference pathway by orthology. The organism may not use every step.
Only part of this genome's gene assignments is listed here.

Reaction sequence 1 (genes listed for only part of it)
(1) Sulfate <=> Adenylyl sulfate. ATP + Sulfate <=> Diphosphate + Adenylyl sulfate (R00529, EC 2.7.7.4). Catalysed by bifunctional enzyme CysN/CysC: cysC (ACO227_03140), cysN (ACO227_13560); sulfate adenylyltransferase subunit 2: cysD (ACO227_03135), cysD (ACO227_13565).
(2) Adenylyl sulfate => 3'-Phosphoadenylyl sulfate. ATP + Adenylyl sulfate <=> ADP + 3'-Phosphoadenylyl sulfate (R00509, EC 2.7.1.25). Catalysed by bifunctional enzyme CysN/CysC: cysC, cysN.
(3) 3'-Phosphoadenylyl sulfate => Sulfite. Thioredoxin + 3'-Phosphoadenylyl sulfate <=> Thioredoxin disulfide + Sulfite + Adenosine 3',5'-bisphosphate (R02021, EC 1.8.4.8). Catalysed by phosphoadenosine phosphosulfate reductase: ACO227_02080.
(4) Sulfite <=> Hydrogen sulfide. Reaction R00858 or R00859.

Reaction sequence 2 (genes listed for only part of it)
(1) S,S-Dimethyl-beta-propiothetin => 3-(Methylthio)propanoate. Reaction R10333.
(2) 3-(Methylthio)propanoate => 3-(Methylthio)propanoyl-CoA. ATP + 3-(Methylthio)propanoate + CoA <=> AMP + Diphosphate + 3-(Methylthio)propanoyl-CoA (R10820, EC 6.2.1.44). Catalysed by 3-(methylthio)propionyl---CoA ligase: ACO227_03480, ACO227_16255.
(3) 3-(Methylthio)propanoyl-CoA => 3-(Methylthio)acryloyl-CoA. 3-(Methylthio)propanoyl-CoA + Acceptor <=> 3-(Methylthio)acryloyl-CoA + Reduced acceptor (R11130, EC 1.3.99.41). Catalysed by 3-(methylsulfanyl)propanoyl-CoA dehydrogenase: ACO227_11995.
(4) 3-(Methylthio)acryloyl-CoA => Methanethiol + Acetaldehyde. Reaction R10936.

Further reactions
- L-Serine => O-Acetyl-L-serine. L-Serine + Acetyl-CoA <=> O-Acetyl-L-serine + CoA (R00586, EC 2.3.1.30). Catalysed by serine O-acetyltransferase: epsC (ACO227_15320).
- O-Succinyl-L-homoserine + Hydrogen sulfide => Succinate + L-Homocysteine. O-Succinyl-L-homoserine + Hydrogen sulfide <=> L-Homocysteine + Succinate (R01288, EC 2.5.1.-). Catalysed by O-succinylhomoserine sulfhydrylase: ACO227_10040.
- Thiosulfate => Sulfite. Thiosulfate + Cyanide ion <=> Sulfite + Thiocyanate (R01931, EC 2.8.1.1). Catalysed by thiosulfate/3-mercaptopyruvate sulfurtransferase: sseA (ACO227_01475).
- L-Homoserine => O-Succinyl-L-homoserine. Succinyl-CoA + L-Homoserine <=> CoA + O-Succinyl-L-homoserine (R01777, EC 2.3.1.46). Catalysed by homoserine O-acetyltransferase/O-succinyltransferase: metX (ACO227_07120).

This pathway is Sulfur metabolism - Sphingomonas sp. MS122.
KEGG pathway spms00920
Class: Metabolism > Energy metabolism

Modules complete in this genome
- Cysteine biosynthesis, serine => cysteine (M00021)
